METHIONINE AND CYSTEINE METABOLISM in an organism or community that the file does not name
Subsystem of Reduced_model_CF_ZeLa_P2_Bio147 (LewisLabUCSD/iCHO3K), a genome-scale metabolic model of an organism or community that the file does not name. It holds 21 reactions and 26 genes.

1. 3-sulfino-alanine transaminase (irreversible) (3SALATAi), EC 2.6.1.1
   2-oxoglutarate + 3-sulfino-l-alanine => l-glutamate(1-) + 3-sulfinopyruvate  (cytosol)
   Genes: Got1

2. 3-sulfinopyruvate hydrolase (spotaneous reaction) (3SPYRSP), EC 3.13.1
   h2o + 3-sulfinopyruvate => H+ + pyruvate + sulfite  (cytosol)

3. sulfite oxidase (SULFOX), EC 1.8.2.1
   h2o [cytosol] + sulfite [cytosol] + 2 ferricytochrome c [mitochondrion] => 2 H+ [cytosol] + 2 ferrocytochrome c [mitochondrion] + sulfate [cytosol]
   Genes: Suox

4. cysteine transaminase (CYSTA), EC 2.6.1.1, 2.6.1.3
   2-oxoglutarate + l-cysteine <=> l-glutamate(1-) + mercaptopyruvate  (cytosol)
   Genes: Got1

5. L-Cysteate:2-oxoglutarate aminotransferase (LCYSTAT), EC 2.6.1.1
   2-oxoglutarate + l-cysteate <=> l-glutamate(1-) + 3-sulfopyruvate  (cytosol)
   Genes: Got1

6. L-sulfolactate dehydrogenase (NAD+) (SLDx), EC 1.1.1.310
   NAD+ + (s)-3-sulfonatolactate(2-) <=> H+ + NADH + 3-sulfopyruvate  (cytosol)
   Genes: Mdh1 or Mdh1b

7. 3-sulfino-alanine transaminase (irreversible), mitochondrial (3SALATAim), EC 2.6.1.1
   2-oxoglutarate + 3-sulfino-l-alanine => l-glutamate(1-) + 3-sulfinopyruvate  (mitochondrion)
   Genes: Got2

8. 3-sulfinopyruvate hydrolase (spotaneous reaction), mitochondrial (3SPYRSPm), EC 3.13.1
   h2o + 3-sulfinopyruvate => pyruvate + H+ + sulfite  (mitochondrion)

9. 3-Mercaptopyruvate:Cyanide Sulfurtransferase (MERCSULFTm)
   sulfite + 3-mercaptopyruvate => pyruvate + thiosulfate  (mitochondrion)
   Genes: Mpst or Tst

10. Sulfite:oxygen oxidoreductase Sulfur metabolism EC:1.8.3.1 (r0142)
   h2o + o2 + sulfite => hydrogen peroxide + sulfate  (mitochondrion)
   Genes: Suox

11. cysteine transaminase (mitochondrial) (CYSTAm), EC 2.6.1.1, 2.6.1.3
   2-oxoglutarate + l-cysteine <=> l-glutamate(1-) + 3-mercaptopyruvate  (mitochondrion)
   Genes: Got2

12. DNA (cytosine-5-)-methyltransferase, nucleus (DNAMTn), EC 2.1.1.37
   s-adenosyl-l-methionine + DNA => s-adenosyl-l-homocysteine + dna 5-methylcytosine + H+  (nucleus)
   Genes: Dnmt1 or Trdmt1 or LOC100751727 or Dnmt3a

13. GAUGE-R07364
   o2 + 1,2-dihydroxy-5-(methylthio)pent-1-en-3-one <=> formate + 4-methylthio-2-oxobutanoate  (cytosol)
   Genes: LOC100754671 or Adi1

14. methionine adenosyltransferase (METAT), EC 2.5.1.6
   atp c10h12n5o13p3 + h2o + l-methionine => diphosphate + s-adenosyl-l-methionine + phosphate  (cytosol)
   Genes: Mat1a or (Mat2b and Mat2a)

15. S-Adenosyl-L-Methionine:DNA (Cytosine-5-)-Methyltransferase (HMR_4072)
   s-adenosyl-l-methionine + DNA => H+ + s-adenosyl-l-homocysteine + dna 5-methylcytosine  (cytosol)
   Genes: LOC100751727 or Dnmt3a or Dnmt1 or Dnmt3l

16. adenosylhomocysteinase (AHC)
   h2o + s-adenosyl-l-homocysteine <=> l-homocysteine + adenosine  (cytosol)
   Genes: Ahcy or Ahcyl1 or Ahcyl2

17. cystathionine beta-synthase (CYSTS), EC 4.2.1.22
   l-homocysteine + l-serine => h2o + l-cystathionine  (cytosol)
   Genes: Cbs

18. cystathionine g-lyase (CYSTGL), EC 4.4.1.1
   h2o + l-cystathionine => ammonium + 2-oxobutanoate + l-cysteine  (cytosol)
   Genes: Cth

19. NADPH:CoA-glutathione oxidoreductase EC:1.8.1.9 (r0027), EC 1.8.1.10
   NADP+ + 2 l-cysteine <=> H+ + NADPH + l-cystine  (cytosol)
   Genes: Txnrd1 or Txnrd2

20. L-sulfolactate transport (cytosol to extracellular) (SLDt)
   (s)-3-sulfonatolactate(2-) [cytosol] => (s)-3-sulfonatolactate(2-) [extracellular space]

21. Putrescine:oxygen oxidoreductase (deaminating) (r0281), EC 1.4.3.10, 1.4.3.22, 1.4.3.6
   putrescine + o2 + h2o => hydrogen peroxide + ammonium + 4-aminobutanal  (extracellular space)
   Genes: LOC100771382 or LOC100763954